# Cardiolipin Biosynthesis CL(15:0/a-15:0/17:0/20:0) (SMP0300367)

Organism: Mus musculus
Category: Metabolite Pathway / Metabolic

## Description
Cardiolipin (CL) is an important component of the inner mitochondrial membrane where it constitutes about 20% of the total lipid composition. It is essential for the optimal function of numerous enzymes that are involved in mitochondrial energy metabolism (Wikipedia). Cardiolipin biosynthesis occurs mainly in the mitochondria, but there also exists an alternative synthesis route for CDP-diacylglycerol that takes place in the endoplasmic reticulum. This second route may supplement this pathway. All membrane-localized enzymes are coloured dark green in the image. First, dihydroxyacetone phosphate (or glycerone phosphate) from glycolysis is used by the cytosolic enzyme glycerol-3-phosphate dehydrogenase [NAD(+)] to synthesize sn-glycerol 3-phosphate. Second, the mitochondrial outer membrane enzyme glycerol-3-phosphate acyltransferase esterifies an acyl-group to the sn-1 position of sn-glycerol 3-phosphate to form 1-acyl-sn-glycerol 3-phosphate (lysophosphatidic acid or LPA). Third, the enzyme 1-acyl-sn-glycerol-3-phosphate acyltransferase converts LPA into phosphatidic acid (PA or 1,2-diacyl-sn-glycerol 3-phosphate) by esterifying an acyl-group to the sn-2 position of the glycerol backbone. PA is then transferred to the inner mitochondrial membrane to continue cardiolipin synthesis. Fourth, magnesium-dependent phosphatidate cytidylyltransferase catalyzes the conversion of PA into CDP-diacylglycerol. Fifth, CDP-diacylglycerol--glycerol-3-phosphate 3-phosphatidyltransferase synthesizes phosphatidylglycerophosphate (PGP). Sixth, phosphatidylglycerophosphatase and protein-tyrosine phosphatase dephosphorylates PGP to form phosphatidylglycerol (PG). Last, cardiolipin synthase catalyzes the synthesis of cardiolipin by transferring a phosphatidyl group from a second CDP-diacylglycerol to PG. It requires a divalent metal cation cofactor.

## Proteins
Glycerol-3-phosphate dehydrogenase [NAD(+)], cytoplasmic (Gpd1, P13707); Glycerol-3-phosphate dehydrogenase [NAD(+)], cytoplasmic (Gpd1, Q5DTS5); 1-Acyl-sn-glycerol-3-phosphate acyltransferase epsilon (Agpat5, Q9D1E8); 1-acyl-sn-glycerol-3-phosphate acyltransferase epsilon (Agpat5, Q8CGN6); Phosphatidate cytidylyltransferase 2 (Cds2, Q99L43); Phosphatidate cytidylyltransferase 2 (Cds2, Q6NSU1); CDP-diacylglycerol--glycerol-3-phosphate 3-phosphatidyltransferase, mitochondrial (Pgs1, Q8BHF7); CDP-diacylglycerol--glycerol-3-phosphate 3-phosphatidyltransferase, mitochondrial (Pgs1, Q8R4R7); Phosphatidylglycerophosphatase and protein-tyrosine phosphatase 1 (Ptpmt1, Q66GT5); Phosphatidylglycerophosphatase and protein-tyrosine phosphatase 1 (Ptpmt1, Q9D622); Glycerol-3-phosphate acyltransferase; Cardiolipin synthase

## Genes in the diagram
Gpam, Crls1

## Metabolites
CDP-DG(15:0/15:0); Coenzyme A; Cytidine monophosphate; Cytidine triphosphate; Dihydroxyacetone phosphate; Glycerol 3-phosphate; Hydrogen Ion; LysoPA(15:0/0:0); NAD; NADH; Oleoyl-CoA; PA(15:0/15:0); PG(16:0/16:0); PGP(15:0/15:0); Phosphate; Pyrophosphate; Tetradecanoyl-CoA ; Water

## Reactions among these elements
1. Dihydroxyacetone phosphate + NADH => Glycerol 3-phosphate + NAD; catalysed by Glycerol-3-phosphate dehydrogenase [NAD(+)], cytoplasmic (Gpd1)
2. CDP-DG(15:0/15:0) + Glycerol 3-phosphate => PGP(15:0/15:0) + Cytidine monophosphate; catalysed by CDP-diacylglycerol--glycerol-3-phosphate 3-phosphatidyltransferase, mitochondrial

## References
PMID 3027100, PMID 3755721, PMID 3015943, PMID 1721057, PMID 16682971, PMID 16141072